# Teichoic acid biosynthesis - Agarivorans sp. B2Z047
KEGG pathway agq00552
Organism: Agarivorans sp. B2Z047 (Prokaryotes > Bacteria > other Gammaproteobacteria > Agarivorans)
Derived from the reference map by orthology, which does not show that the pathway is active here.
Class: Metabolism > Glycan biosynthesis and metabolism

Teichoic acids (TAs) are a class of cell surface glycopolymers found in the cell wall of Gram-positive bacteria. They are anionic polymers consisting of glycerol phosphate (GroP) or ribitol phosphate (RboP) repeat units linked by phosphodiester bonds. There are two types of teichoic acids: wall teichoic acid (WTA), which is attached to peptidoglycan by a disaccharide linkage unit, and lipoteichoic acid (LTA), which is attached to the plasma membrane by the Glc-DAG anchor. The repat units of both WTA and LTA may further be modified by glycosyl residues and/or D-alanine esters, generating structural variations.

## Reactions
* di-trans,poly-cis-Undecaprenyl diphosphate => di-trans,poly-cis-Undecaprenyl phosphate. di-trans,poly-cis-Undecaprenyl diphosphate + H2O <=> di-trans,poly-cis-Undecaprenyl phosphate + Orthophosphate (R05627, EC 3.6.1.27). Catalysed by undecaprenyl-diphosphatase: LQZ07_20830; undecaprenyl-diphosphatase: LQZ07_04700.
* UDP-N-acetyl-D-glucosamine + di-trans,poly-cis-Undecaprenyl phosphate => N-Acetyl-alpha-D-glucosaminyl-diphospho-ditrans,octacis-undecaprenol. UDP-N-acetyl-D-glucosamine + di-trans,poly-cis-Undecaprenyl phosphate <=> N-Acetyl-alpha-D-glucosaminyl-diphospho-ditrans,octacis-undecaprenol + UMP (R12859, EC 2.7.8.33). Catalysed by UDP-GlcNAc:undecaprenyl-phosphate/decaprenyl-phosphate GlcNAc-1-phosphate transferase: LQZ07_16230.
* UDP-N-acetyl-alpha-D-glucosamine => UDP-2-acetamido-4-dehydro-2,6-dideoxyglucose. UDP-N-acetyl-alpha-D-glucosamine <=> UDP-2-acetamido-4-dehydro-2,6-dideoxyglucose + H2O (R10266, EC 4.2.1.135). Catalysed by UDP-N-acetylglucosamine 4,6-dehydratase: LQZ07_15990.
